One subsystem of AGORA2 Staphylococcus epidermidis RP62A, a genome-scale metabolic model of Staphylococcus epidermidis RP62A, version 2.01: 4 reactions and 8 genes.

1. Retinol Dehydrogenase (All-Trans), EC 1.1.1.1, 1.1.1.105
   NAD+ + All-trans-Retinol <-> H+ + NADH + All-trans-Retinal  (cytosol)
   Genes: SERP_RS12095 or SERP_RS01470 or SERP_RS02070 or WP_001832329.1 or WP_002489615.1

2. Retinol Isomerase (11-Cis), EC 5.2.1.7
   All-trans-Retinol <-> 11-cis-retinol  (cytosol)
   Genes: tpiA

3. Long-Chain-Alcohol O-Fatty-Acyltransferase, EC 2.3.1.75, 2.3.1.76, 2.3.1.135
   Palmitoyl-CoA (n-C16:0CoA) + 11-cis-retinol <-> 11-Cis-Retinyl-Palmitate + CoA  (cytosol)
   Genes: WP_002445772.1 or SERP_RS01370

4. Acyl-CoA:retinol O-acyltransferase
   Acyl coenzyme A + All-trans-Retinol <-> Retinyl Ester + CoA + H+  (cytosol)
   Genes: SERP_RS01370 or WP_002445772.1

Subsystem: Vitamin A metabolism